Amino sugar and nucleotide sugar metabolism in an organism or community that the file does not name
Subsystem of AAA028P02 (celawson87/reverseEcology), a genome-scale metabolic model of an organism or community that the file does not name. It holds 6 reactions and 5 genes.
The model file names no subsystems; reactions are grouped by the subsystem or pathway that their identifiers have in BiGG, VMH, KEGG or MetaCyc, so a group may be only a fragment of its pathway.

1. Acetyl-CoA:D-glucosamine-1-phosphate N-acetyltransferase, EC 2.3.1.157
   Acetyl-CoA + D-Glucosamine1-phosphate => CoA + H+ + N-Acetyl-D-glucosamine1-phosphate  (cytosol)
   Genes: AAA028P02_CDS_1278 and AAA028P02_CDS_1278

2. UTP:N-acetyl-alpha-D-glucosamine-1-phosphate uridylyltransferase, EC 2.7.7.23
   UTP + N-Acetyl-D-glucosamine1-phosphate <=> PPi + UDP-N-acetylglucosamine  (cytosol)
   Genes: AAA028P02_CDS_1278 and AAA028P02_CDS_1278

3. UDP-N-acetyl-D-glucosamine 4-epimerase, EC 5.1.3.2, 5.1.3.7
   UDP-N-acetylglucosamine <=> UDP-N-acetyl-D-galactosamine  (cytosol)
   Genes: AAA028P02_CDS_1560 or AAA028P02_CDS_1738

4. UDP-N-acetyl-D-glucosamine 2-epimerase, EC 3.2.1.183, 5.1.3.14
   H2O + UDP-N-acetylglucosamine => UDP + N-Acetyl-D-mannosamine  (cytosol)
   Genes: AAA028P02_CDS_1848

5. UDP-N-acetyl-D-glucosamine 2-epimerase, EC 5.1.3.14
   UDP-N-acetylglucosamine <=> UDP-N-acetyl-D-mannosamine  (cytosol)
   Genes: AAA028P02_CDS_1848

6. CDPglucose 4,6-hydro-lyase, EC 4.2.1.45
   CDP-glucose => H2O + CDP-4-dehydro-6-deoxy-D-glucose  (cytosol)
   Genes: AAA028P02_CDS_1087